One subsystem of iFF708 (Sophlechim/Modelagem-in-silico-de-plataformas-microbianas-em-escala-gen-mica), a genome-scale metabolic model of Saccharomyces cerevisiae S288C: 7 reactions and 6 genes.

1. Phosphomannomutase, EC 5.4.2.8
   D-mannose 6-phosphate_C6H13O9P ⇌ D-mannose 1-phosphate_C6H13O9P  (cytosol)
   Genes: SEC53

2. Mannose-1-phosphate guanyltransferase, EC 2.7.7.13
   GTP_C10H16N5O14P3 + D-mannose 1-phosphate_C6H13O9P → diphosphate_H4O7P2 + GDP-mannose_C16H25N5O16P2  (cytosol)
   Genes: PSA1

3. 1-phosphofructokinase (fructose 1-phosphate kinase), EC 2.7.1.56
   D-fructose 1-phosphate_C6H13O9P + ATP_C10H16N5O13P3 → ADP_C10H15N5O10P2 + beta-D-fructofuranose 1,6-bisphosphate_C6H14O12P2  (cytosol)

4. Mannose-6-phosphate isomerase, EC 5.3.1.8
   D-mannose 6-phosphate_C6H13O9P ⇌ beta-D-fructofuranose 6-phosphate_C6H13O9P  (cytosol)
   Genes: PMI40

5. 6-phosphofructo-2-kinase 2, EC 2.7.1.105
   ATP_C10H16N5O13P3 + beta-D-fructofuranose 6-phosphate_C6H13O9P → D-fructose 2,6-bisphosphate_C6H14O12P2 + ADP_C10H15N5O10P2  (cytosol)
   Genes: PFK27

6. Fructose-2,6-bisphosphatase, EC 3.1.3.46
   D-fructose 2,6-bisphosphate_C6H14O12P2 → phosphate_H3O4P + beta-D-fructofuranose 6-phosphate_C6H13O9P  (cytosol)
   Genes: FBP26

7. 6-phosphofructo-2-kinase 1, EC 2.7.1.105
   ATP_C10H16N5O13P3 + beta-D-fructofuranose 6-phosphate_C6H13O9P → D-fructose 2,6-bisphosphate_C6H14O12P2 + ADP_C10H15N5O10P2  (cytosol)
   Genes: PFK26

Subsystem: Fructose and mannose metabolism